One subsystem of iJN746 (mtefagh/sparseQFCA.jl), a genome-scale metabolic model of Pseudomonas putida KT2440: 4 reactions and 6 genes.
The model file names no subsystems; reactions are grouped by the subsystem or pathway that their identifiers have in BiGG, VMH, KEGG or MetaCyc, so a group may be only a fragment of its pathway.

1. Phosphoglycerate dehydrogenase, EC 1.1.1.95
   3-Phospho-D-glycerate + L-Glutamate + H2O + NAD+ <=> 2-Oxoglutarate + H+ + NADH + Phosphate + L-Serine  (cytosol)
   Genes: PP_5155 and PP_1768 and PP_4909

2. L-serine deaminase, EC 4.3.1.15, 4.3.1.17, 4.3.1.19
   L-Serine <=> Ammonium + Pyruvate  (cytosol)
   Genes: PP_3144

3. Glycine hydroxymethyltransferase, reversible, EC 2.1.2.1
   L-Serine + 5,6,7,8-Tetrahydrofolate <=> Glycine + H2O + 5,10-Methylenetetrahydrofolate  (cytosol)
   Genes: PP_0671

4. Homoserine dehydrogenase  NADH   irreversible, EC 1.1.1.3
   L-Aspartate 4-semialdehyde + H+ + NADH <=> L-Homoserine + NAD+  (cytosol)
   Genes: PP_1470

Genes: PP_3144, PP_0671, PP_5155, PP_1768, PP_4909, PP_1470

Subsystem: Glycine and Serine Metabolism